AGORA 1.03 Cedecea davisae DSM 4568: Histidine metabolism
Organism: Cedecea davisae DSM 4568
19 reactions and 20 genes.

- ATP + 5-Phospho-alpha-D-ribose 1-diphosphate → Diphosphate + 1-(5-Phosphoribosyl)-ATP in the cytosol. ATP phosphoribosyltransferase (EC 2.4.2.17), encoded by 566551.4.peg.2656 or 566551.4.peg.2661.
- H2O + 1-(5-Phosphoribosyl)-ATP → H+ + Diphosphate + 1-(5-Phosphoribosyl)-AMP in the cytosol. phosphoribosyl-ATP pyrophosphatase (EC 3.6.1.31), encoded by g.32230.CDS.2311 and g.32230.CDS.2311.
- H2O + 1-(5-Phosphoribosyl)-AMP → 1-(5-Phosphoribosyl)-5-[(5-phosphoribosylamino)methylideneamino]imidazole-4-carboxamide in the cytosol. phosphoribosyl-AMP cyclohydrolase (EC 3.5.4.19), encoded by g.32230.CDS.2311 and g.32230.CDS.2311.
- 1-(5-Phosphoribosyl)-5-[(5-phosphoribosylamino)methylideneamino]imidazole-4-carboxamide ⇌ 5-[(5-phospho-1-deoxyribulos-1-ylamino)methylideneamino]-1-(5-phosphoribosyl)imidazole-4-carboxamide in the cytosol. 1-(5-phosphoribosyl)-5-[(5-phosphoribosylamino)methylideneamino)imidazole-4-carboxamide isomerase (EC 5.3.1.16), encoded by g.32230.CDS.2643.
- L-glutamine + 5-[(5-phospho-1-deoxyribulos-1-ylamino)methylideneamino]-1-(5-phosphoribosyl)imidazole-4-carboxamide → 5-Amino-1-(5-Phospho-D-ribosyl)imidazole-4-carboxamide + D-erythro-1-(Imidazol-4-yl)glycerol 3-phosphate + L-glutamate(1-) + H+ in the cytosol. Imidazole-glycerol-3-phosphate synthase (EC 2.4.2.-, 4.1.3.-, 4.3.2.), encoded by 566551.4.peg.2660.
- D-erythro-1-(Imidazol-4-yl)glycerol 3-phosphate → H2O + 3-(Imidazol-4-yl)-2-oxopropyl phosphate in the cytosol. imidazoleglycerol-phosphate dehydratase (EC 4.2.1.19), encoded by 566551.4.peg.2659.
- 2-Oxoglutarate + L-Histidinol phosphate ⇌ L-glutamate(1-) + 3-(Imidazol-4-yl)-2-oxopropyl phosphate in the cytosol. Histidinol-phosphate aminotransferase (EC 2.6.1.9), encoded by 566551.4.peg.2658.
- H2O + N-Formyl-L-glutamate ⇌ Formate + L-glutamate(1-) in the cytosol. Nforglu[c] amidohydrolase (EC 3.5.1.68), encoded by g.32230.CDS.2331.
- H2O + L-Histidinol phosphate → L-Histidinol + phosphate in the cytosol. histidinol-phosphatase (EC 3.1.3.15), encoded by 566551.4.peg.2659.
- H2O + L-Histidinol + 2 NAD+ → 3 H+ + L-histidine + 2 NADH in the cytosol. histidinol dehydrogenase (EC 1.1.1.23), encoded by 566551.4.peg.2657 or 566551.4.peg.2663.
- L-histidine → Ammonium + Urocanate in the cytosol. Histidase, encoded by g.32230.CDS.1826 or g.32230.CDS.2844.
- H2O + Urocanate → 4-Imidazolone-5-propanoate in the cytosol. Urocanase (EC 4.2.1.49), encoded by g.32230.CDS.2400.
- 4-Imidazolone-5-propanoate + H2O → N-Formimidoyl-L-glutamate + H+ in the cytosol. Imidazolonepropionase (EC 3.5.2, 3.5.2.7), encoded by g.32230.CDS.2052.
- N-Formimidoyl-L-glutamate + H2O + H+ → Formamide + L-glutamate(1-) in the cytosol. formimidoylglutamase (EC 3.5.3.8), encoded by g.32230.CDS.96.
- N-Formimidoyl-L-glutamate + H2O + H+ ⇌ N-Formyl-L-glutamate + Ammonium in the cytosol. N-Formimino-L-glutamate iminohydrolase, encoded by g.32230.CDS.2245.
- H+ + L-histidine → CO2 + histamium in the cytosol. Histidine Decarboxylase (EC 4.1.1.22, 4.1.1.28), encoded by g.32230.CDS.4229.
- L-Histidinol + NAD+ ⇌ H+ + L-Histidinal + NADH in the cytosol. L-histidinol:NAD+ oxidoreductase, encoded by g.32230.CDS.2942 or g.32230.CDS.2942.
- H2O + L-Histidinal + NAD+ → 2 H+ + L-histidine + NADH in the cytosol. L-histidinal:NAD+ oxidoreductase, encoded by g.32230.CDS.2942 or g.32230.CDS.2942.
- H2O + imidazole-4-acetaldehyde + NAD+ → 2 H+ + imidazol-4-ylacetate + NADH in the cytosol. Imidazole Acetaldeyde Dehydrogenase (EC 1.2.1.3), encoded by g.32230.CDS.2993 or g.32230.CDS.3293.